Pyruvate metabolism in an organism or community that the file does not name
Subsystem of workspaceTestingODEs26thAug (franciscozorrilla/Chalmers-iGEM2018), a genome-scale metabolic model of an organism or community that the file does not name. It holds 4 reactions.
The model file names no subsystems; reactions are grouped by the subsystem or pathway that their identifiers have in BiGG, VMH, KEGG or MetaCyc, so a group may be only a fragment of its pathway.

1. acetyl CoA C acetyltransferase (r3)
   2 Acetyl-CoA -> Acetoacetyl-CoA + CoA  (system)

2. pyruvate_synthase (r286)
   Acetyl-CoA + CO2 + 2 ferredoxin (reduced) 2[4Fe-4S] <-> CoA + 2 ferredoxin (oxidized) 2[4Fe-4S] + Pyruvate  (system)

3. pyruvate_carboxylase (r275)
   ATP + CO2 + H2O + Pyruvate -> ADP + Oxaloacetate + Phosphate  (system)

4. phosphoenolpyruvate_synthase (r295)
   ATP + H2O + Pyruvate <-> AMP + Phosphoenolpyruvate + Phosphate  (system)